Bifidobacterium shunt in Streptococcus equinus
Subsystem of Generated by homology with MetaCyc database (JunGeng/Microbiota-D3), a genome-scale metabolic model of Streptococcus equinus. It holds 13 reactions and 16 genes.

1. L-lactate dehydrogenase, EC 1.1.1.27
   (S)-lactate + NAD+ <=> NADH + H+ + pyruvate  (system)
   Genes: WP_021142538.1 or ACN0NP_RS00050 [WP_024344063.1]

2. glucokinase;alpha-D-glucopyranose 6-kinase;ATP:D-glucose 6-phosphotransferase;hexokinase, EC 2.7.1.1, 2.7.1.2
   ATP + D-Glucose => ADP + D-glucose-6-phosphate + H+  (system)
   Genes: ACN0NP_RS07400 [WP_021141850.1] or WP_045798122.1 or WP_045798266.1 or WP_045798514.1

3. phosphohexose isomerase;phosphoglucose isomerase;glucose-6-phosphate isomerase;Glucose-6-phosphate isomerase;glucose 6-phosphate isomerase, EC 5.3.1.9
   D-glucose-6-phosphate <=> beta-D-fructofuranose 6-phosphate  (system)
   Genes: ACN0NP_RS04080 [WP_021143244.1]

4. fructose-6-phosphate phosphoketolase;D-fructose 6-phosphate phosphoketolase;D-fructose-6-phosphate D-erythrose-4-phosphate-lyase (adding phosphate acetyl-phosphate-forming), EC 4.1.2.22
   beta-D-fructofuranose 6-phosphate + phosphate => acetyl phosphate + D-erythrose 4-phosphate + H2O  (system)
   Genes: ACN0NP_RS05690 [WP_039697738.1]

5. acetate kinase, EC 2.7.2.1
   acetate + ATP <=> acetyl phosphate + ADP  (system)
   Genes: WP_045798327.1

6. enolase;phosphoglycerate enolase;phosphopyruvate hydratase, EC 4.2.1.11
   2-phospho-D-glycerate <=> phosphoenolpyruvate + H2O  (system)
   Genes: eno [WP_004232506.1]

7. pyruvate kinase, EC 2.7.1.40
   ADP + phosphoenolpyruvate + H+ => ATP + pyruvate  (system)
   Genes: pyk [WP_021142185.1]

8. phosphoglycerate kinase;3-phosphoglycerate kinase, EC 2.7.2.3
   ATP + 3-phospho-D-glycerate <=> ADP + 3-phospho-D-glyceroyl-phosphate  (system)
   Genes: WP_024343529.1

9. glyceraldehyde-3-phosphate dehydrogenase;NAD-dependent glyceraldehyde-3-phosphate dehydrogenase;NAD+-dependent glyceraldehyde-3-phosphate dehydrogenase;glyceraldehyde 3-phosphate dehydrogenase, EC 1.2.1.12
   D-glyceraldehyde 3-phosphate + NAD+ + phosphate <=> 3-phospho-D-glyceroyl-phosphate + NADH + H+  (system)
   Genes: WP_039691401.1

10. transketolase;sedoheptulose-7-phosphate:D-glyceraldehyde-3-phosphate glycoaldehyde transferase, EC 2.2.1.1
   Sedoheptulose7-phosphate + D-glyceraldehyde 3-phosphate <=> ribose-5-phosphate + D-xylulose 5-phosphate  (system)
   Genes: WP_024344627.1

11. ribose-5-phosphate isomerase;ribose-5-phosphate isomerase A;ribose 5-phosphate isomerase, EC 5.3.1.6
   ribose-5-phosphate <=> D-ribulose 5-phosphate  (system)
   Genes: rpiA [WP_004231316.1]

12. ribulose-phosphate 3-epimerase;ribulose phosphate 3-epimerase;pentose-5-phosphate 3-epimerase, EC 5.1.3.1
   D-ribulose 5-phosphate <=> D-xylulose 5-phosphate  (system)
   Genes: WP_024343526.1

13. xylulose-5-phosphate phosphoketolase;D-xylulose-5-phosphate D-glyceraldehyde-3-phosphate-lyase (adding phosphate acetyl-phosphate-forming);D-xylulose 5-phosphate phosphoketolase, EC 4.1.2.9
   phosphate + D-xylulose 5-phosphate => acetyl phosphate + D-glyceraldehyde 3-phosphate + H2O  (system)
   Genes: ACN0NP_RS05690 [WP_039697738.1]

Genes: WP_021142538.1, ACN0NP_RS00050, ACN0NP_RS07400, WP_045798122.1, WP_045798266.1, WP_045798514.1, WP_039691401.1, ACN0NP_RS05690, WP_045798327.1, eno, WP_024344627.1, WP_024343526.1, rpiA, WP_024343529.1, ACN0NP_RS04080, pyk